AGORA2 Enterococcus faecalis B3336: Nucleotide interconversion
Organism: Enterococcus faecalis B3336
71 reactions and 36 genes.

reaction | equation | compartment | EC | gene rule | PMID
2,3-Cyclic UMP 3-nucleotidohydrolase | 2,3-cyclic UMP(1-) + H2O => 3-UMP(2-) + H+ | cytosol | 3.1.4.16 | SQ3_RS05180 or SQ3_RS04315 | -
2,3-Cyclic CMP 3-nucleotidohydrolase | 2,3-Cyclic CMP + H2O => 3-cmp + H+ | cytosol | 3.1.4.16 | SQ3_RS04315 or SQ3_RS05180 | -
2,3-Cyclic AMP 3-nucleotidohydrolase | 2,3-Cyclic AMP + H2O => 3-AMP(2-) + H+ | cytosol | 3.1.4.16 | SQ3_RS04315 or SQ3_RS05180 | -
2,3-Cyclic GMP 3-nucleotidohydrolase | 2,3-Cyclic GMP + H2O => 3-GMP + H+ | cytosol | 3.1.4.16 | SQ3_RS04315 or SQ3_RS05180 | -
Adenylate Kinase | AMP + ATP <=> 2 ADP | cytosol | 2.7.4.3 | 1157398.3.250_17.peg | -
adenylate kinase (Inorganic triphosphate) | AMP + triphosphate(5-) <=> ADP + Diphosphate | cytosol | 2.7.4.3 | SQ3_RS04945 | -
Adentylate Kinase (GTP) | AMP + GTP <=> ADP + GDP | cytosol | 2.7.4.10, 2.7.4.4 | 1157398.3.250_17.peg | -
Adenylate Cyclase | ATP => 3,5-cyclic AMP(1-) + Diphosphate | cytosol | 4.6.1.1 | SQ3_RS17990 or SQ3_RS17990 | -
ADPribose Diphosphatase | ADPribose + H2O => AMP + 2 H+ + alpha-D-Ribose 5-phosphate | cytosol | 3.6.1.13 | SQ3_RS18105 | -
3, 5-Bisphosphate Nucleotidase | H2O + adenosine 3,5-bismonophosphate(4-) => AMP + phosphate | cytosol | 3.1.3.7, 3.1.3.97 | - | -
ATPcytidine 5-Phosphotransferase | ATP + Cytidine => ADP + CMP + H+ | cytosol | 2.7.1.213, 2.7.1.48 | SQ3_RS09720 | -
cytidine kinase (GTP) | Cytidine + GTP => CMP + GDP + H+ | cytosol | 2.7.1.213, 2.7.1.48 | SQ3_RS09720 | -
Cytidylate Kinase (CMP) | ATP + CMP <=> ADP + CDP | cytosol | 2.7.4.14, 2.7.4.25 | SQ3_RS13030 | -
adenylate kinase (CTP) | AMP + CTP <=> ADP + CDP | cytosol | - | 1157398.3.250_17.peg | -
Nucleoside-Diphosphate Kinase (ATP:CDP) | ATP + CDP <=> ADP + CTP | cytosol | 2.7.4.6 | SQ3_RS10725 | -
ribonucleoside-triphosphate reductase (CTP) | CTP + Reduced thioredoxin => dCTP + H2O + Oxidized thioredoxin | cytosol | 1.17.4.2 | SQ3_RS18360 | -
adenylate kinase (dCTP) | AMP + dCTP <=> ADP + dCDP | cytosol | - | 1157398.3.250_17.peg | -
Cytidylate Kinase (dCMP) | ATP + dCMP <=> ADP + dCDP | cytosol | 2.7.4.13, 2.7.4.14, 2.7.4.25 | SQ3_RS13030 | -
Nucleoside-Diphosphate Kinase (ATP:dCDP) | ATP + dCDP <=> ADP + dCTP | cytosol | 2.7.4.6 | SQ3_RS10725 | -
Ribonucleoside-Diphosphate Reductase (CDP) | CDP + Reduced thioredoxin => dCDP + H2O + Oxidized thioredoxin | cytosol | 1.17.4.1 | SQ3_RS08020 and (SQ3_RS08030 or SQ3_RS12675) and SQ3_RS08025 | -
Deoxyuridine Kinase (ATP:Deoxyuridine) | ATP + Deoxyuridine => ADP + dUMP + H+ | cytosol | 2.7.1.145, 2.7.1.21 | SQ3_RS17440 | -
Thymidylate Synthase | dUMP + 5,10-Methylenetetrahydrofolate => 7,8-Dihydrofolate + dTMP | cytosol | 2.1.1.45 | 1157398.3.1477_20.peg | -
DTMP Kinase | ATP + dTMP => ADP + dTDP | cytosol | 2.7.4.12, 2.7.4.13, 2.7.4.9 | SQ3_RS18410 | -
adenylate kinase (dTTP) | AMP + dTTP <=> ADP + dTDP | cytosol | - | 1157398.3.250_17.peg | -
Nucleoside-Diphosphate Kinase (ATP:dTDP) | ATP + dTDP <=> ADP + dTTP | cytosol | 2.7.4.6 | SQ3_RS10725 | -
Deoxyuridine Phosphorylase | Deoxyuridine + phosphate <=> 2-Deoxy-D-ribose 1-phosphate + uracil | cytosol | 2.4.2.1, 2.4.2.2, 2.4.2.3, 2.4.2.4 | (SQ3_RS04760 or SQ3_RS04755) or SQ3_RS04705 | -
Inosine hydrolase | H2O + Inosine => Hypoxanthine + D-ribose | cytosol | 3.2.2.8 | SQ3_RS14795 | -
hypoxanthine dehydrogenase | H2O + Hypoxanthine + NAD+ => H+ + NADH + Xanthine | cytosol | 1.17.1.4 | SQ3_RS17510 or SQ3_RS17510 | -
Purine-Nucleoside Phosphorylase (Xanthosine) | phosphate + xanthosine <=> alpha-D-Ribose 1-phosphate + Xanthine | cytosol | 2.4.2.-, 2.4.2.1 | SQ3_RS04760 or SQ3_RS04755 | -
Purine-Nucleoside Phosphorylase (Adenosine) | Adenosine + phosphate <=> Adenine + alpha-D-Ribose 1-phosphate | cytosol | 2.4.2.1 | SQ3_RS04760 or SQ3_RS04755 | -
adenine deaminase | Adenine + H2O + H+ => Hypoxanthine + Ammonium | cytosol | 3.5.4.2 | SQ3_RS11700 | -
Nucleoside-Diphosphate Kinase (ATP:GDP) | ATP + GDP <=> ADP + GTP | cytosol | 2.7.4.6 | SQ3_RS10725 | -
Nucleoside-Diphosphate Kinase (ATP:UDP) | ATP + UDP <=> ADP + UTP | cytosol | 2.7.4.6 | 1157398.3.1007_16.peg | -
CTP Synthase (NH3) | ATP + Ammonium + UTP => ADP + CTP + 2 H+ + phosphate | cytosol | 6.3.4.2 | SQ3_RS11335 | -
UTPcytidine 5-phosphotransferase | Cytidine + UTP => CMP + H+ + UDP | cytosol | 2.7.1.48 | SQ3_RS09720 | -
ribonucleoside-triphosphate reductase (UTP) | Reduced thioredoxin + UTP => dUTP + H2O + Oxidized thioredoxin | cytosol | 1.17.4.2 | SQ3_RS18360 | -
adenylate kinase (dUTP) | AMP + dUTP <=> ADP + dUDP | cytosol | - | 1157398.3.250_17.peg | -
Nucleoside-Diphosphate Kinase (ATP:dUDP) | ATP + dUDP <=> ADP + dUTP | cytosol | 2.7.4.6 | SQ3_RS10725 | -
Uridine triphosphate:AMP phosphotransferase | AMP + UTP <=> ADP + UDP | cytosol | 2.7.4.10 | 1157398.3.250_17.peg | -
5-Nucleotidase (AMP) | AMP + H2O => Adenosine + phosphate | cytosol | 3.1.3.5 | SQ3_RS04315 | -
Ribonucleoside-Diphosphate Reductase (ADP) | ADP + Reduced thioredoxin => dADP + H2O + Oxidized thioredoxin | cytosol | 1.17.4.1 | (SQ3_RS08030 or SQ3_RS12675) and SQ3_RS08025 and SQ3_RS08020 | -
adenylate kinase (dATP) | AMP + dATP <=> ADP + dADP | cytosol | - | 1157398.3.250_17.peg | -
guanylate kinase (GMPdATP) | dATP + GMP <=> dADP + GDP | cytosol | 2.7.4.8 | SQ3_RS17630 or SQ3_RS06270 | -
Nucleoside-Diphosphate Kinase (ATP:dADP) | ATP + dADP <=> ADP + dATP | cytosol | 2.7.4.6 | SQ3_RS10725 | -
ATP:AMP Phosphotransferase Ec:2.7.4.11 | ATP + dAMP(2-) <=> ADP + dADP | cytosol | 2.7.4.11 | SQ3_RS04945 | -
Ribonucleoside-Diphosphate Reductase (GDP) | GDP + Reduced thioredoxin => dGDP + H2O + Oxidized thioredoxin | cytosol | 1.17.4.1 | SQ3_RS08020 and (SQ3_RS12675 or SQ3_RS08030) and SQ3_RS08025 | -
adenylate kinase (dGTP) | AMP + dGTP <=> ADP + dGDP | cytosol | - | 1157398.3.250_17.peg | -
Deoxyguanylate Kinase (dGMP:ATP) | ATP + dGMP <=> ADP + dGDP | cytosol | 2.7.4.12, 2.7.4.13, 2.7.4.8 | SQ3_RS06270 or SQ3_RS17630 | -
Nucleoside-Diphosphate Kinase (ATP:dGDP) | ATP + dGDP <=> ADP + dGTP | cytosol | 2.7.4.6 | SQ3_RS10725 | -
Ribonucleoside-Diphosphate Reductase (UDP) | Reduced thioredoxin + UDP => dUDP + H2O + Oxidized thioredoxin | cytosol | 1.17.4.1 | SQ3_RS08025 and (SQ3_RS12675 or SQ3_RS08030) and SQ3_RS08020 | -
ribonucleoside-triphosphate reductase (ATP) | ATP + Reduced thioredoxin => dATP + H2O + Oxidized thioredoxin | cytosol | 1.17.4.2 | SQ3_RS18360 | -
ribonucleoside-triphosphate reductase (GTP) | GTP + Reduced thioredoxin => dGTP + H2O + Oxidized thioredoxin | cytosol | 1.17.4.2 | SQ3_RS18360 | -
Sulfate Adenylyltransferase | ATP + H+ + sulfate => 5-adenylyl sulfate(2-) + Diphosphate | cytosol | 2.7.7.4 | 1157398.3.1291_11.peg | -
Thymidine Kinase (ATP:Thymidine) | ATP + Thymidine => ADP + dTMP + H+ | cytosol | 2.7.1.145, 2.7.1.21 | SQ3_RS17440 | -
uridylate kinase (UMP) | ATP + UMP => ADP + UDP | cytosol | 2.7.4.22 | 1157398.3.2194_15.peg | -
Adenylosuccinate Synthase | L-aspartate + GTP + IMP => N6-(1,2-Dicarboxyethyl)-AMP + GDP + 2 H+ + phosphate | cytosol | 6.3.4.4 | 1157398.3.75.peg | -
ITPcytidine 5-phosphotransferase | Cytidine + ITP(3-) => CMP + H+ + IDP(3-) | cytosol | 2.7.4.14 | SQ3_RS13030 | -
Nucleoside-Diphosphate Kinase (ATP:IDP) | ATP + IDP(3-) <=> ADP + ITP(3-) | cytosol | 2.7.4.6 | SQ3_RS10725 | -
Deoxyadenosine Deaminase | 2-deoxyadenosine + H2O + H+ => Deoxyinosine + Ammonium | cytosol | 3.5.4.4 | SQ3_RS04695 | -
Deoxyadenosine Kinase | ATP + 2-deoxyadenosine => ADP + dAMP(2-) + H+ | cytosol | 2.7.1.145, 2.7.1.74, 2.7.1.76 | SQ3_RS09325 and SQ3_RS09325 | -
5-Nucleotidase (dAMP) | dAMP(2-) + H2O => 2-deoxyadenosine + phosphate | cytosol | 3.1.3.5, 3.1.3.89 | SQ3_RS04315 | -
Guanylate Kinase (GMP:ATP) | ATP + GMP <=> ADP + GDP | cytosol | 2.7.4.8 | SQ3_RS06270 or SQ3_RS17630 | -
GMP Reductase | GMP + 2 H+ + NADPH => IMP + NADP+ + Ammonium | cytosol | 1.7.1.7 | 1157398.3.2223.peg | -
IMP Dehydrogenase | H2O + IMP + NAD+ => H+ + NADH + Xanthosine 5-phosphate | cytosol | 1.1.1.205 | 1157398.3.1819_19.peg or 1157398.3.195_19.peg | -
GMP Synthase | ATP + L-glutamine + H2O + Xanthosine 5-phosphate => AMP + L-glutamate + GMP + 2 H+ + Diphosphate | cytosol | 6.3.5.2 | 1157398.3.4_17.peg | -
5-Nucleotidase (GMP) | GMP + H2O => Guanosine + phosphate | cytosol | 3.1.3.5 | SQ3_RS04315 | -
Guanosine ribohydrolase | Guanosine + H2O => Guanine + D-ribose | cytosol | 3.2.2.1 | SQ3_RS14795 | -
5-Nucleotidase (XMP) | H2O + Xanthosine 5-phosphate => phosphate + xanthosine | cytosol | 3.1.3.5 | SQ3_RS04315 | -
Xanthosine hydrolase | H2O + xanthosine => D-ribose + Xanthine | cytosol | 3.2.2.8 | SQ3_RS14795 | -
5-Nucleotidase (dGMP) | dGMP + H2O => Deoxyguanosine + phosphate | cytosol | 3.1.3.5, 3.1.3.89 | SQ3_RS04315 | -
ATP:Deoxyguanosine 5-Phosphotransferase | ATP + Deoxyguanosine => ADP + dGMP + H+ | cytosol | 2.7.1.113 | SQ3_RS09325 and SQ3_RS09325 | -

Genes: SQ3_RS05180, SQ3_RS04315, SQ3_RS11700, 1157398.3.250_17.peg, SQ3_RS04945, SQ3_RS17990, SQ3_RS18105, 1157398.3.75.peg, SQ3_RS11335, SQ3_RS09720, SQ3_RS13030, SQ3_RS04695, SQ3_RS09325, SQ3_RS06270, SQ3_RS17630, SQ3_RS18410, SQ3_RS17440, SQ3_RS04760, SQ3_RS04755, SQ3_RS04705, 1157398.3.2223.peg, 1157398.3.4_17.peg, SQ3_RS14795, SQ3_RS17510, 1157398.3.1819_19.peg, 1157398.3.195_19.peg, SQ3_RS10725, 1157398.3.1007_16.peg, SQ3_RS08030, SQ3_RS12675, SQ3_RS08025, SQ3_RS08020, SQ3_RS18360, 1157398.3.1291_11.peg, 1157398.3.1477_20.peg, 1157398.3.2194_15.peg